One subsystem of Model Exported from COBRA Toolbox (emilpaulitz/PCM), a genome-scale metabolic model of Arabidopsis thaliana: 12 reactions and 9 genes.

1. GTP 7,8-8,9-dihydrolase (diphosphate-forming), EC 3.5.4.25
   4 H2O, water + Guanosine triphosphate ⇌ 2 Orthophosphate + Formate + H+, proton + 2,5-Diamino-6-(5-phospho-D-ribosylamino)pyrimidin-4(3H)-one  (chloroplast)
   Genes: lcl_JAMSHJ010000006.1_prot_KAI5400574.1_7927 or lcl_JAMSHJ010000007.1_prot_KAI5386015.1_3611

2. 5-amino-6-(5-phospho-D-ribitylamino)uracil phosphohydrolase, EC 3.1.3.104
   H2O, water + 5-Amino-6-(5'-phospho-D-ribitylamino)uracil ⇌ Orthophosphate + 2 H+, proton + 5-Amino-6-(1-D-ribitylamino)uracil  (chloroplast)

3. D-ribulose 5-phosphate formate-lyase (L-3,4-dihydroxybutan-2-one 4-phosphate-forming), EC 4.1.99.12
   H+, proton + Ribulose 5-phosphate → Formate + L-3,4-Dihydroxybutan-2-one 4-phosphate  (chloroplast)
   Genes: KIW84_015702 or lcl_JAMSHJ010000006.1_prot_KAI5400574.1_7927 or lcl_JAMSHJ010000007.1_prot_KAI5386015.1_3611

4. lumazine synthase; 2.5.1.78
   5-Amino-6-(1-D-ribitylamino)uracil + L-3,4-Dihydroxybutan-2-one 4-phosphate ⇌ 2 H2O, water + Orthophosphate + 2 H+, proton + 6,7-Dimethyl-8-(D-ribityl)lumazine  (chloroplast)
   Genes: KIW84_051891 or KIW84_072245

5. diaminohydroxyphosphoribosylaminopyrimidine deaminase; 3.5.4.26
   H2O, water + H+, proton + 2,5-Diamino-6-(5-phospho-D-ribosylamino)pyrimidin-4(3H)-one → Ammonia + 5-Amino-6-(5'-phosphoribosylamino)uracil  (chloroplast)

6. aminodioxyphosphoribosylaminopyrimidine reductase; 1.1.1.193
   NADPH + H+, proton + 5-Amino-6-(5'-phosphoribosylamino)uracil → NADP+ + 5-Amino-6-(5'-phospho-D-ribitylamino)uracil  (chloroplast)

7. FMN phosphatase; 3.1.3.102
   H2O, water + FMN; Riboflavin-5-phosphate → Orthophosphate + 2 H+, proton + Riboflavin  (chloroplast)
   Genes: KIW84_033444

8. riboflavin kinase; 2.7.1.26
   Adenosine 5-triphosphate + H+, proton + Riboflavin → Adenosine 5-diphosphate + FMN; Riboflavin-5-phosphate  (chloroplast)
   Genes: lcl_JAMSHJ010000005.1_prot_KAI5413663.1_11456

9. FAD synthase; 2.7.7.2
   Adenosine 5-triphosphate + H+, proton + FMN; Riboflavin-5-phosphate → Diphosphate, Pyrophosphate + FAD; Flavin adenine dinucleotide  (chloroplast)

10. FADH2:NADP+ oxidoreductase, EC 1.5.1.30, 1.5.1.45
   NADPH + H+, proton + FAD; Flavin adenine dinucleotide ⇌ NADP+ + FADH2  (chloroplast)
   Genes: unknown gene
   Note: Added for modeling purpose. Some way of activating FAD must be present

11. riboflavin transporter
   Riboflavin [chloroplast] → Riboflavin [cytosol]
   Note: Riboflavin produced in chloroplasts and metabolized in plastid, cytosol, mitochondrion according to Sandoval et al 2008 ( 10.1074/jbc.M803416200 )

12. riboflavin synthase; 2.5.1.9
   2 6,7-Dimethyl-8-(D-ribityl)lumazine → 5-Amino-6-(1-D-ribitylamino)uracil + Riboflavin  (chloroplast)
   Genes: KIW84_040043 or KIW84_052915

Genes: lcl_JAMSHJ010000006.1_prot_KAI5400574.1_7927, lcl_JAMSHJ010000007.1_prot_KAI5386015.1_3611, KIW84_015702, KIW84_040043, KIW84_052915, KIW84_051891, KIW84_072245, lcl_JAMSHJ010000005.1_prot_KAI5413663.1_11456, KIW84_033444

Subsystem: Riboflavin metabolism